filtered-Reactions.tbl (DriesClose/Validation-PaRMMoSaHN): firefly bioluminescence
Organism: an organism or community that the file does not name
15 reactions and 9 genes.

1. cellobiose glucohydrolase (rxn00020_c0), EC 3.2.1.21
   H2O + CELB → 2 beta-D-Glucose  (cytosol)
   Genes: HFBJIN_19315 or HFBJIN_19500 or HFBJIN_20565 or HFBJIN_23005 or HFBJIN_23210 or HFBJIN_23570 or HFBJIN_23730 or HFBJIN_24620 or HFBJIN_25475

2. cellobiose glucohydrolase (rxn00222_c0), EC 3.2.1.21
   H2O + CELB → 2 D-Glucose  (cytosol)
   Genes: HFBJIN_19315 or HFBJIN_19500 or HFBJIN_20565 or HFBJIN_23005 or HFBJIN_23210 or HFBJIN_23570 or HFBJIN_23730 or HFBJIN_24620 or HFBJIN_25475

3. beta-glucosidase (methyl-alpha-D-glucoside) (rxn09978_c0), EC 3.2.1.21
   H2O + alpha-Methyl-D-glucoside ⇌ D-Glucose + Methanol  (cytosol)
   Genes: HFBJIN_19315 or HFBJIN_19500 or HFBJIN_20565 or HFBJIN_23005 or HFBJIN_23210 or HFBJIN_23570 or HFBJIN_23730 or HFBJIN_24620 or HFBJIN_25475

4. beta-glucosidase (rxn09979_c0), EC 3.2.1.21
   H2O + beta-Methylglucoside ⇌ D-Glucose + Methanol  (cytosol)
   Genes: HFBJIN_19315 or HFBJIN_19500 or HFBJIN_20565 or HFBJIN_23005 or HFBJIN_23210 or HFBJIN_23570 or HFBJIN_23730 or HFBJIN_24620 or HFBJIN_25475

5. beta-D-Glucosyl-2-coumarinate glucohydrolase (rxn03402_c0), EC 3.2.1.21
   H2O + beta-D-Glucosyl-2-coumarinate → D-Glucose + 2-Coumarinate  (cytosol)
   Genes: HFBJIN_19315 or HFBJIN_19500 or HFBJIN_20565 or HFBJIN_23005 or HFBJIN_23210 or HFBJIN_23570 or HFBJIN_23730 or HFBJIN_24620 or HFBJIN_25475

6. D-Glucoside glucohydrolase (rxn06403_c0), EC 3.2.1.21
   H2O + D-Glucoside → D-Glucose + ROH  (cytosol)
   Genes: HFBJIN_19315 or HFBJIN_19500 or HFBJIN_20565 or HFBJIN_23005 or HFBJIN_23210 or HFBJIN_23570 or HFBJIN_23730 or HFBJIN_24620 or HFBJIN_25475

7. Cyanoglycoside glucohydrolase (rxn06823_c0), EC 3.2.1.21
   H2O + Cyanoglycoside → D-Glucose + Cyanohydrin  (cytosol)
   Genes: HFBJIN_19315 or HFBJIN_19500 or HFBJIN_20565 or HFBJIN_23005 or HFBJIN_23210 or HFBJIN_23570 or HFBJIN_23730 or HFBJIN_24620 or HFBJIN_25475
   KEGG R04949; MetaNetX MNXR109242

8. cellobiose glucohydrolase (rxn15007_c0), EC 3.2.1.21
   H2O + beta-Cellobiose → 2 beta-D-Glucose  (cytosol)
   Genes: HFBJIN_19315 or HFBJIN_19500 or HFBJIN_20565 or HFBJIN_23005 or HFBJIN_23210 or HFBJIN_23570 or HFBJIN_23730 or HFBJIN_24620 or HFBJIN_25475

9. cellobiose glucohydrolase (rxn15033_c0), EC 3.2.1.21
   H2O + alpha-Cellobiose → 2 ALPHA-D-GLUCOSE  (cytosol)
   Genes: HFBJIN_19315 or HFBJIN_19500 or HFBJIN_20565 or HFBJIN_23005 or HFBJIN_23210 or HFBJIN_23570 or HFBJIN_23730 or HFBJIN_24620 or HFBJIN_25475

10. Cyanoglycoside glucohydrolase (rxn15501_c0), EC 3.2.1.21
   H2O + Cyanoglycoside → beta-D-Glucose + Cyanohydrin  (cytosol)
   Genes: HFBJIN_19315 or HFBJIN_19500 or HFBJIN_20565 or HFBJIN_23005 or HFBJIN_23210 or HFBJIN_23570 or HFBJIN_23730 or HFBJIN_24620 or HFBJIN_25475

11. Cyanoglycoside glucohydrolase (rxn15502_c0), EC 3.2.1.21
   H2O + Cyanoglycoside → Cyanohydrin + ALPHA-D-GLUCOSE  (cytosol)
   Genes: HFBJIN_19315 or HFBJIN_19500 or HFBJIN_20565 or HFBJIN_23005 or HFBJIN_23210 or HFBJIN_23570 or HFBJIN_23730 or HFBJIN_24620 or HFBJIN_25475

12. beta-D-Glucosyl-2-coumarinate glucohydrolase (rxn15505_c0), EC 3.2.1.21
   H2O + beta-D-Glucosyl-2-coumarinate → beta-D-Glucose + 2-Coumarinate  (cytosol)
   Genes: HFBJIN_19315 or HFBJIN_19500 or HFBJIN_20565 or HFBJIN_23005 or HFBJIN_23210 or HFBJIN_23570 or HFBJIN_23730 or HFBJIN_24620 or HFBJIN_25475

13. beta-D-Glucosyl-2-coumarinate glucohydrolase (rxn15506_c0), EC 3.2.1.21
   H2O + beta-D-Glucosyl-2-coumarinate → 2-Coumarinate + ALPHA-D-GLUCOSE  (cytosol)
   Genes: HFBJIN_19315 or HFBJIN_19500 or HFBJIN_20565 or HFBJIN_23005 or HFBJIN_23210 or HFBJIN_23570 or HFBJIN_23730 or HFBJIN_24620 or HFBJIN_25475

14. 1,4-beta-D-Glucan glucohydrolase (rxn15575_c0), EC 3.2.1.21
   H2O + Cellulose → beta-D-Glucose  (cytosol)
   Genes: HFBJIN_19315 or HFBJIN_19500 or HFBJIN_20565 or HFBJIN_23005 or HFBJIN_23210 or HFBJIN_23570 or HFBJIN_23730 or HFBJIN_24620 or HFBJIN_25475

15. Extracellular cellulose degradation (rxn90112_c0), EC 3.2.1.21
   499 H2O + Cellulose-e0 → 500 D-Glucose  (extracellular space)
   Genes: HFBJIN_19315 or HFBJIN_19500 or HFBJIN_20565 or HFBJIN_23005 or HFBJIN_23210 or HFBJIN_23570 or HFBJIN_23730 or HFBJIN_24620 or HFBJIN_25475